C5-Branched dibasic acid metabolism in Vibrio cholerae serotype O1 (strain ATCC 39541 / Ogawa 395 / O395)
Subsystem of Path2Models BMID000000141878, a genome-scale metabolic model of Vibrio cholerae serotype O1 (strain ATCC 39541 / Ogawa 395 / O395). It holds 6 reactions and 17 genes.
The model assigns no subsystems; reactions are grouped by the KEGG pathway of their KEGG reaction, so a group may be only a fragment of its pathway. Arrows are two-way because the pipeline did not curate directions.

- H2O + citraconate(2-) <-> D-erythro-3-methylmalate(2-) in the intracellular. R03898 (EC 4.2.1.35), encoded by VC0395_A2067 or VC0395_A2068.
- NADH(2-) + CO(2) + 2-oxobutanoate <-> D-erythro-3-methylmalate(2-) + NAD(+) in the intracellular. (2R,3S)-3-methylmalate:NAD+ oxidoreductase (EC 1.1.1.85, 1.1.1.n5), encoded by VC0395_A2066.
- H2O + citraconate(2-) <-> D-citramalate(2-) in the intracellular. (R)-2-Methylmalate hydro-lyase (EC 4.2.1.35), encoded by VC0395_A2067 or VC0395_A2068.
- H(+) + 2 pyruvate <-> CO(2) + 2-acetyllactate in the intracellular. pyruvate:pyruvate acetaldehydetransferase (decarboxylating) (EC 2.2.1.6, 4.1.3.18), encoded by VC0395_A1192 or VC0395_A2058 or VC0395_A2059 or VC0395_A2488 or VC0395_A2489 or MetaCyc_GI4W_1282_MONOMER or MetaCyc_GI4W_2126_MONOMER or MetaCyc_GI4W_2127_MONOMER or MetaCyc_GI4W_2525_MONOMER or MetaCyc_GI4W_2526_MONOMER.
- H(+) + 2-acetyllactate <-> CO(2) + (R)-acetoin in the intracellular. 2-Acetolactate carboxy-lyase (EC 4.1.1.5), encoded by VC0395_A1191 or MetaCyc_GI4W_1281_MONOMER.
- CoA + itaconate(2-) + ATP <-> itaconyl-CoA(5-) + ADP + phosphate in the intracellular. Itaconate:CoA ligase (ADP-forming) (EC 6.2.1.5), encoded by VC0395_A1670 or VC0395_A1671.